Pathway: Biosynthesis of cofactors - Azoarcus sp. DD4 (part 2 of 2)
KEGG pathway azr01240
Organism: Azoarcus sp. DD4 (Prokaryotes > Bacteria > Betaproteobacteria > Azoarcus)
The steps and any description are KEGG's general ones. This genome's genes are matched to them by orthology.

Glutathione biosynthesis, glutamate => glutathione (module M00118, complete in this genome):
2) gamma-L-Glutamyl-L-cysteine => Glutathione. ATP + gamma-L-Glutamyl-L-cysteine + Glycine <=> ADP + Orthophosphate + Glutathione (R00497, EC 6.3.2.3). Catalysed by glutathione synthase: CJ010_22855.

Cobalamin biosynthesis, anaerobic, uroporphyrinogen III => sirohydrochlorin => cobyrinate a,c-diamide (module M00924, partly present):
1) Uroporphyrinogen III => Precorrin 2. 2 S-Adenosyl-L-methionine + Uroporphyrinogen III <=> 2 S-Adenosyl-L-homocysteine + Precorrin 2 (R03194, EC 2.1.1.107). Catalysed by uroporphyrin-III C-methyltransferase: cobA (CJ010_05660), cobA (CJ010_21520); uroporphyrin-III C-methyltransferase: CJ010_06025.
2) Precorrin 2 => Sirohydrochlorin. Reaction R03947. No gene is listed for this step.
3) Sirohydrochlorin => Cobalt-sirohydrochlorin. Sirohydrochlorin + Cobalt ion <=> Cobalt-sirohydrochlorin + 2 H+ (R05807, EC 4.99.1.3). Catalysed by sirohydrochlorin cobaltochelatase: CJ010_20615, CJ010_21375.
4) Cobalt-sirohydrochlorin => Cobalt-factor III. Cobalt-sirohydrochlorin + S-Adenosyl-L-methionine <=> Cobalt-factor III + S-Adenosyl-L-homocysteine (R05808, EC 2.1.1.151). Catalysed by precorrin-2/cobalt-factor-2 C20-methyltransferase: cobI (CJ010_21395).
5) Cobalt-factor III => Cobalt-precorrin 4. S-Adenosyl-L-methionine + Cobalt-factor III + Reduced acceptor <=> S-Adenosyl-L-homocysteine + Cobalt-precorrin 4 + Acceptor (R11580, EC 2.1.1.272). Catalysed by precorrin-3B C17-methyltransferase / cobalt-factor III methyltransferase: cobJ (CJ010_21405).
6) Cobalt-precorrin 4 => Cobalt-precorrin 5A. Cobalt-precorrin 4 + S-Adenosyl-L-methionine <=> Cobalt-precorrin 5A + S-Adenosyl-L-homocysteine (R05810, EC 2.1.1.271). Catalysed by precorrin-4/cobalt-precorrin-4 C11-methyltransferase: cobM (CJ010_21370).
7) Cobalt-precorrin 5A => Cobalt-precorrin 5B. Reaction R07772. No gene is listed for this step.
8) Cobalt-precorrin 5B => Cobalt-precorrin 6. Cobalt-precorrin 5B + S-Adenosyl-L-methionine <=> Cobalt-precorrin 6 + S-Adenosyl-L-homocysteine (R07773, EC 2.1.1.195). Catalysed by cobalt-precorrin-5B (C1)-methyltransferase: CJ010_21385.
9) Cobalt-precorrin 6 => Cobalt-dihydro-precorrin 6. Reaction R05812. No gene is listed for this step.
10) Cobalt-dihydro-precorrin 6 => Cobalt-precorrin 7. Cobalt-dihydro-precorrin 6 + S-Adenosyl-L-methionine <=> Cobalt-precorrin 7 + S-Adenosyl-L-homocysteine + CO2 (R07774, EC 2.1.1.196). Catalysed by precorrin-6B C5,15-methyltransferase / cobalt-precorrin-6B C5,C15-methyltransferase: CJ010_21390.
11) Cobalt-precorrin 7 => Cobalt-precorrin 8. Cobalt-precorrin 7 + S-Adenosyl-L-methionine <=> Cobalt-precorrin 8 + S-Adenosyl-L-homocysteine (R07775, EC 2.1.1.289). Catalysed by precorrin-6B C5,15-methyltransferase / cobalt-precorrin-6B C5,C15-methyltransferase: CJ010_21390.
12) Cobalt-precorrin 8 <=> Cobyrinate (R05814, EC 5.4.99.60). Catalysed by precorrin-8X/cobalt-precorrin-8 methylmutase: CJ010_21380.
13) Cobyrinate => Cob(II)yrinate a,c diamide. Cobyrinate + 2 L-Glutamine + 2 ATP + 2 H2O <=> Cob(II)yrinate a,c diamide + 2 L-Glutamate + 2 ADP + 2 Orthophosphate (R05815, EC 6.3.5.11). Catalysed by cobyrinic acid a,c-diamide synthase: CJ010_21515.

Riboflavin biosynthesis, plants and bacteria, GTP => riboflavin/FMN/FAD (module M00125, partly present):
1) GTP => 2,5-Diamino-6-(5-phospho-D-ribosylamino)pyrimidin-4(3H)-one. GTP + 4 H2O <=> Formate + 2,5-Diamino-6-(5-phospho-D-ribosylamino)pyrimidin-4(3H)-one + 2 Orthophosphate (R00425, EC 3.5.4.25). Catalysed by 3,4-dihydroxy 2-butanone 4-phosphate synthase / GTP cyclohydrolase II: ribB (CJ010_01985).
2) 2,5-Diamino-6-(5-phospho-D-ribosylamino)pyrimidin-4(3H)-one => 5-Amino-6-(5'-phosphoribosylamino)uracil. 2,5-Diamino-6-(5-phospho-D-ribosylamino)pyrimidin-4(3H)-one + H2O <=> 5-Amino-6-(5'-phosphoribosylamino)uracil + Ammonia (R03459, EC 3.5.4.26). Catalysed by diaminohydroxyphosphoribosylaminopyrimidine deaminase / 5-amino-6-(5-phosphoribosylamino)uracil reductase: ribD (CJ010_17605).
3) 5-Amino-6-(5'-phosphoribosylamino)uracil => 5-Amino-6-(5'-phospho-D-ribitylamino)uracil. 5-Amino-6-(5'-phospho-D-ribitylamino)uracil + NADP+ <=> 5-Amino-6-(5'-phosphoribosylamino)uracil + NADPH + H+ (R03458, EC 1.1.1.193). Catalysed by diaminohydroxyphosphoribosylaminopyrimidine deaminase / 5-amino-6-(5-phosphoribosylamino)uracil reductase: ribD.
4) 5-Amino-6-(5'-phospho-D-ribitylamino)uracil => 5-Amino-6-(1-D-ribitylamino)uracil. Reaction R07280. No gene is listed for this step.
5) New starting compound: D-Ribulose 5-phosphate => L-3,4-Dihydroxybutan-2-one 4-phosphate. D-Ribulose 5-phosphate <=> L-3,4-Dihydroxybutan-2-one 4-phosphate + Formate (R07281, EC 4.1.99.12). Catalysed by 3,4-dihydroxy 2-butanone 4-phosphate synthase / GTP cyclohydrolase II: ribB.
6) 5-Amino-6-(1-D-ribitylamino)uracil + L-3,4-Dihydroxybutan-2-one 4-phosphate => 6,7-Dimethyl-8-(D-ribityl)lumazine. 5-Amino-6-(1-D-ribitylamino)uracil + L-3,4-Dihydroxybutan-2-one 4-phosphate <=> 6,7-Dimethyl-8-(D-ribityl)lumazine + 2 H2O + Orthophosphate (R04457, EC 2.5.1.78). Catalysed by 6,7-dimethyl-8-ribityllumazine synthase: CJ010_01980.
7) 6,7-Dimethyl-8-(D-ribityl)lumazine => Riboflavin. 2 6,7-Dimethyl-8-(D-ribityl)lumazine <=> Riboflavin + 5-Amino-6-(1-D-ribitylamino)uracil (R00066, EC 2.5.1.9). Catalysed by riboflavin synthase: CJ010_01990.
8) Riboflavin => FMN. ATP + Riboflavin <=> ADP + FMN (R00549, EC 2.7.1.26). Catalysed by riboflavin kinase / FMN adenylyltransferase: ribF (CJ010_07420).
9) FMN => FAD. ATP + FMN <=> Diphosphate + FAD (R00161, EC 2.7.7.2). Catalysed by riboflavin kinase / FMN adenylyltransferase: ribF.

Cobalamin biosynthesis, aerobic, uroporphyrinogen III => precorrin 2 => cobyrinate a,c-diamide (module M00925, partly present):
1) Uroporphyrinogen III => Precorrin 2. Reaction R03194 (cobA, CJ010_06025), as in step 1 of module M00924.
2) Precorrin 2 => Precorrin 3A. S-Adenosyl-L-methionine + Precorrin 2 <=> S-Adenosyl-L-homocysteine + Precorrin 3A + H+ (R03948, EC 2.1.1.130). Catalysed by precorrin-2/cobalt-factor-2 C20-methyltransferase: cobI.
3) Precorrin 3A => Precorrin 3B. Reaction R05217. No gene is listed for this step.
4) Precorrin 3B => Precorrin 4. S-Adenosyl-L-methionine + Precorrin 3B <=> S-Adenosyl-L-homocysteine + Precorrin 4 (R05180, EC 2.1.1.131). Catalysed by precorrin-3B C17-methyltransferase / cobalt-factor III methyltransferase: cobJ.
5) Precorrin 4 => Precorrin 5. S-Adenosyl-L-methionine + Precorrin 4 <=> S-Adenosyl-L-homocysteine + Precorrin 5 (R05181, EC 2.1.1.133). Catalysed by precorrin-4/cobalt-precorrin-4 C11-methyltransferase: cobM.
6) Precorrin 5 => Precorrin 6X. Reaction R05219. No gene is listed for this step.
7) Precorrin 6X => Precorrin 6Y. Reaction R05150. No gene is listed for this step.
8) Precorrin 6Y => Precorrin 8X. 2 S-Adenosyl-L-methionine + Precorrin 6Y <=> 2 S-Adenosyl-L-homocysteine + Precorrin 8X + CO2 (R05149, EC 2.1.1.132). Catalysed by precorrin-6B C5,15-methyltransferase / cobalt-precorrin-6B C5,C15-methyltransferase: CJ010_21390.
9) Precorrin 8X <=> Hydrogenobyrinate (R05177, EC 5.4.99.61). Catalysed by precorrin-8X/cobalt-precorrin-8 methylmutase: CJ010_21380.
10) Hydrogenobyrinate => Hydrogenobyrinate a,c diamide. Hydrogenobyrinate + 2 L-Glutamine + 2 ATP + 2 H2O <=> Hydrogenobyrinate a,c diamide + 2 Orthophosphate + 2 L-Glutamate + 2 ADP (R05224, EC 6.3.5.9). Catalysed by cobyrinic acid a,c-diamide synthase: CJ010_21515.
11) Hydrogenobyrinate a,c diamide => Cob(II)yrinate a,c diamide. Hydrogenobyrinate a,c diamide + Cobalt ion + ATP + H2O <=> Cob(II)yrinate a,c diamide + Orthophosphate + ADP + H+ (R05227, EC 6.6.1.2). Catalysed by cobaltochelatase CobN: CJ010_16855.

De novo pyrimidine biosynthesis, glutamine (+ PRPP) => UMP (module M00051, partly present):
1) L-Glutamine => Carbamoyl phosphate. 2 ATP + L-Glutamine + HCO3- + H2O <=> 2 ADP + Orthophosphate + L-Glutamate + Carbamoyl phosphate (R00575, EC 6.3.5.5). Catalysed by carbamoyl-phosphate synthase large subunit: carB (CJ010_08635); carbamoyl-phosphate synthase small subunit: CJ010_08630.
2) Carbamoyl phosphate => N-Carbamoyl-L-aspartate. Carbamoyl phosphate + L-Aspartate <=> Orthophosphate + N-Carbamoyl-L-aspartate (R01397, EC 2.1.3.2). Catalysed by aspartate carbamoyltransferase catalytic subunit: CJ010_21065.
3) N-Carbamoyl-L-aspartate => (S)-Dihydroorotate. (S)-Dihydroorotate + H2O <=> N-Carbamoyl-L-aspartate (R01993, EC 3.5.2.3). Catalysed by dihydroorotase: CJ010_05275, CJ010_21070.
4) (S)-Dihydroorotate => Orotate. (S)-Dihydroorotate + Quinone <=> Orotate + Hydroquinone (R01868, EC 1.3.5.2). Catalysed by dihydroorotate dehydrogenase: CJ010_13980.
5) Orotate + 5-Phospho-alpha-D-ribose 1-diphosphate => Orotidine 5'-phosphate. Orotidine 5'-phosphate + Diphosphate <=> Orotate + 5-Phospho-alpha-D-ribose 1-diphosphate (R01870, EC 2.4.2.10). Catalysed by orotate phosphoribosyltransferase: CJ010_22410.
6) Orotidine 5'-phosphate => UMP. Orotidine 5'-phosphate <=> UMP + CO2 (R00965, EC 4.1.1.23). Catalysed by orotidine-5'-phosphate decarboxylase: pyrF (CJ010_22390).

Thiamine biosynthesis, prokaryotes, AIR (+ DXP/tyrosine) => TMP/TPP (module M00127, partly present):
1) Sulfur-carrier protein => Adenylyl-[sulfur-carrier protein]. Reaction R07459. No gene is listed for this step.
2) Adenylyl-[sulfur-carrier protein] => Thiocarboxy-[sulfur-carrier protein]. Reaction R07461. No gene is listed for this step.
3) New starting compound: L-Tyrosine => Iminoglycine. Reaction R10246. No gene is listed for this step.
4) 1-Deoxy-D-xylulose 5-phosphate + Iminoglycine + Thiocarboxy-[sulfur-carrier protein] => 2-[(2R,5Z)-2-Carboxy-4-methylthiazol-5(2H)-ylidene]ethyl phosphate. 1-Deoxy-D-xylulose 5-phosphate + Iminoglycine + Thiocarboxy-[sulfur-carrier protein] <=> 2-[(2R,5Z)-2-Carboxy-4-methylthiazol-5(2H)-ylidene]ethyl phosphate + Sulfur-carrier protein + 2 H2O (R10247, EC 2.8.1.10). Catalysed by thiazole synthase: CJ010_24835.
5) 2-[(2R,5Z)-2-Carboxy-4-methylthiazol-5(2H)-ylidene]ethyl phosphate => 2-(2-Carboxy-4-methylthiazol-5-yl)ethyl phosphate. Reaction R09977. No gene is listed for this step.
6) New starting compound: Aminoimidazole ribotide => 4-Amino-2-methyl-5-(phosphooxymethyl)pyrimidine. Aminoimidazole ribotide + S-Adenosyl-L-methionine <=> 4-Amino-2-methyl-5-(phosphooxymethyl)pyrimidine + 5'-Deoxyadenosine + L-Methionine + Formate + CO (R03472, EC 4.1.99.17). Catalysed by phosphomethylpyrimidine synthase: CJ010_05115.
7) 4-Amino-2-methyl-5-(phosphooxymethyl)pyrimidine => 4-Amino-5-hydroxymethyl-2-methylpyrimidine diphosphate. ATP + 4-Amino-2-methyl-5-(phosphooxymethyl)pyrimidine <=> ADP + 4-Amino-5-hydroxymethyl-2-methylpyrimidine diphosphate (R04509, EC 2.7.4.7). Catalysed by hydroxymethylpyrimidine/phosphomethylpyrimidine kinase: thiD (CJ010_05120), CJ010_21010.
8) 4-Amino-5-hydroxymethyl-2-methylpyrimidine diphosphate + 2-(2-Carboxy-4-methylthiazol-5-yl)ethyl phosphate => Thiamin monophosphate. 4-Amino-5-hydroxymethyl-2-methylpyrimidine diphosphate + 2-(2-Carboxy-4-methylthiazol-5-yl)ethyl phosphate <=> Thiamin monophosphate + Diphosphate + CO2 (R10712, EC 2.5.1.3). Catalysed by thiamine-phosphate pyrophosphorylase: CJ010_21005.
9) Thiamin monophosphate => Thiamin diphosphate. ATP + Thiamin monophosphate <=> ADP + Thiamin diphosphate (R00617, EC 2.7.4.16). Catalysed by thiamine-monophosphate kinase: thiL (CJ010_03420).

Pyridoxal phosphate biosynthesis, erythrose-4P => pyridoxal-P (module M00124, partly present):
1) D-Erythrose 4-phosphate <=> 4-Phospho-D-erythronate. D-Erythrose 4-phosphate + NAD+ + H2O <=> 4-Phospho-D-erythronate + NADH + H+ (R01825, EC 1.2.1.72). Catalysed by D-erythrose 4-phosphate dehydrogenase: gapA (CJ010_15145).
2) 4-Phospho-D-erythronate <=> 2-Oxo-3-hydroxy-4-phosphobutanoate. Reaction R04210. No gene is listed for this step.
3) 2-Oxo-3-hydroxy-4-phosphobutanoate <=> O-Phospho-4-hydroxy-L-threonine. O-Phospho-4-hydroxy-L-threonine + 2-Oxoglutarate <=> 2-Oxo-3-hydroxy-4-phosphobutanoate + L-Glutamate (R05085, EC 2.6.1.52). Catalysed by phosphoserine aminotransferase: CJ010_06435.
4) O-Phospho-4-hydroxy-L-threonine => 2-Amino-3-oxo-4-phosphonooxybutyrate. O-Phospho-4-hydroxy-L-threonine + NAD+ <=> 2-Amino-3-oxo-4-phosphonooxybutyrate + NADH + H+ (R05681, EC 1.1.1.262). Catalysed by 4-hydroxythreonine-4-phosphate dehydrogenase: pdxA (CJ010_18085).
5) 2-Amino-3-oxo-4-phosphonooxybutyrate => 3-Amino-2-oxopropyl phosphate. 2-Amino-3-oxo-4-phosphonooxybutyrate <=> 3-Amino-2-oxopropyl phosphate + CO2 (R07406, EC 1.1.1.262). Catalysed by 4-hydroxythreonine-4-phosphate dehydrogenase: pdxA.
6) 3-Amino-2-oxopropyl phosphate => Pyridoxine phosphate. 3-Amino-2-oxopropyl phosphate + 1-Deoxy-D-xylulose 5-phosphate <=> Pyridoxine phosphate + Orthophosphate + 2 H2O (R05838, EC 2.6.99.2). Catalysed by pyridoxine 5-phosphate synthase: CJ010_10170.
7) Pyridoxine phosphate => Pyridoxal phosphate. Reaction R00278. No gene is listed for this step.

Pantothenate biosynthesis, valine/L-aspartate => pantothenate (module M00119, partly present):
1) L-Valine <=> 3-Methyl-2-oxobutanoic acid. L-Valine + 2-Oxoglutarate <=> 3-Methyl-2-oxobutanoic acid + L-Glutamate (R01214, EC 2.6.1.42). Catalysed by branched-chain amino acid aminotransferase: CJ010_00955, CJ010_17460.
2) 3-Methyl-2-oxobutanoic acid => 2-Dehydropantoate. 5,10-Methylenetetrahydrofolate + 3-Methyl-2-oxobutanoic acid + H2O <=> Tetrahydrofolate + 2-Dehydropantoate (R01226, EC 2.1.2.11). Catalysed by 3-methyl-2-oxobutanoate hydroxymethyltransferase: panB (CJ010_19400).
3) 2-Dehydropantoate => (R)-Pantoate. (R)-Pantoate + NADP+ <=> 2-Dehydropantoate + NADPH + H+ (R02472, EC 1.1.1.169). Catalysed by 2-dehydropantoate 2-reductase: CJ010_01285, CJ010_11110, CJ010_12940, CJ010_15390, CJ010_16600.
4) New starting compound: L-Aspartate => beta-Alanine. Reaction R00489. No gene is listed for this step.
5) (R)-Pantoate + beta-Alanine => Pantothenate. ATP + (R)-Pantoate + beta-Alanine <=> AMP + Diphosphate + Pantothenate (R02473, EC 6.3.2.1). Catalysed by pantoate--beta-alanine ligase: CJ010_19405.

C1-unit interconversion, prokaryotes (module M00140, partly present):
1) Tetrahydrofolate => 5,10-Methylenetetrahydrofolate. 5,10-Methylenetetrahydrofolate + Glycine + H2O <=> Tetrahydrofolate + L-Serine (R00945, EC 2.1.2.1). Catalysed by glycine hydroxymethyltransferase: glyA (CJ010_17595).
2) 5,10-Methylenetetrahydrofolate <=> 5,10-Methenyltetrahydrofolate. 5,10-Methylenetetrahydrofolate + NADP+ <=> 5,10-Methenyltetrahydrofolate + NADPH (R01220, EC 1.5.1.5). Catalysed by methylenetetrahydrofolate dehydrogenase (NADP+) / methenyltetrahydrofolate cyclohydrolase: CJ010_08605.
3) 5,10-Methenyltetrahydrofolate <=> 10-Formyltetrahydrofolate. 5,10-Methenyltetrahydrofolate + H2O <=> 10-Formyltetrahydrofolate + H+ (R01655, EC 3.5.4.9). Catalysed by methylenetetrahydrofolate dehydrogenase (NADP+) / methenyltetrahydrofolate cyclohydrolase: CJ010_08605.
4) 10-Formyltetrahydrofolate => Tetrahydrofolate. Reaction R00943. No gene is listed for this step.

Further reactions:
- 1,4-Dihydroxy-2-naphthoate + all-trans-Polyprenyl diphosphate => Demethylmenaquinol. all-trans-Polyprenyl diphosphate + 1,4-Dihydroxy-2-naphthoate <=> Demethylmenaquinol + Diphosphate + CO2 (R10757, EC 2.5.1.74). Catalysed by 1,4-dihydroxy-2-naphthoate polyprenyltransferase: CJ010_21880.
- Demethylmenaquinol => Menaquinol. Demethylmenaquinol + S-Adenosyl-L-methionine <=> Menaquinol + S-Adenosyl-L-homocysteine (R09736, EC 2.1.1.163). Catalysed by demethylmenaquinone methyltransferase / 2-methoxy-6-polyprenyl-1,4-benzoquinol methylase: CJ010_01105, CJ010_24740.
- Coproporphyrin III => Fe-coproporphyrin III. Fe-coproporphyrin III + 2 H+ <=> Coproporphyrin III + Fe2+ (R11329, EC 4.99.1.9). Catalysed by protoporphyrin/coproporphyrin ferrochelatase: CJ010_16300.
- L-Formylkynurenine => L-Kynurenine. L-Formylkynurenine + H2O <=> Formate + L-Kynurenine (R01959, EC 3.5.1.9). Catalysed by arylformamidase: CJ010_12980.
- D-Mannose 1-phosphate => GDP-mannose. GTP + D-Mannose 1-phosphate <=> Diphosphate + GDP-mannose (R00885, EC 2.7.7.13). Catalysed by mannose-1-phosphate guanylyltransferase: CJ010_14170.
- D-Glucose 1-phosphate => UDP-glucose. UTP + D-Glucose 1-phosphate <=> Diphosphate + UDP-glucose (R00289, EC 2.7.7.9). Catalysed by UTP--glucose-1-phosphate uridylyltransferase: galU (CJ010_13015).
- UDP-glucose => UDP-glucuronate. UDP-glucose + H2O + 2 NAD+ <=> UDP-glucuronate + 2 NADH + 2 H+ (R00286, EC 1.1.1.22). Catalysed by UDPglucose 6-dehydrogenase: CJ010_06480, CJ010_14175.
- L-Gulonate => L-Gulono-1,4-lactone. L-Gulono-1,4-lactone + H2O <=> L-Gulonate (R02933, EC 3.1.1.17). Catalysed by gluconolactonase: CJ010_11280.
- Thiamin monophosphate => Thiamine. Thiamin monophosphate + H2O <=> Thiamine + Orthophosphate (R02135, EC 3.1.3.1). Catalysed by alkaline phosphatase: CJ010_24250.
- 3-Aminopropanal => beta-Alanine. 3-Aminopropanal + NAD+ + H2O <=> beta-Alanine + NADH + H+ (R00904, EC 1.2.1.3). Catalysed by aldehyde dehydrogenase (NAD+): CJ010_01395, CJ010_17830.
- 8-Amino-7-(carboxyamino)nonanoate => Dethiobiotin. 8-Amino-7-(carboxyamino)nonanoate + ATP <=> Dethiobiotin + ADP + Orthophosphate (R12934, EC 6.3.3.3). Catalysed by dethiobiotin synthetase: bioD.
- Chorismate => 4-Amino-4-deoxychorismate. Chorismate + L-Glutamine <=> 4-Amino-4-deoxychorismate + L-Glutamate (R01716, EC 2.6.1.85). Catalysed by para-aminobenzoate synthetase / 4-amino-4-deoxychorismate lyase: pabB (CJ010_01315).
- 4-Amino-4-deoxychorismate => 4-Aminobenzoate. 4-Amino-4-deoxychorismate <=> 4-Aminobenzoate + Pyruvate (R05553, EC 4.1.3.38). Catalysed by para-aminobenzoate synthetase / 4-amino-4-deoxychorismate lyase: pabB.
- Phylloquinone => Phylloquinol. Phylloquinone + NADH + H+ <=> Phylloquinol + NAD+ (R03816, EC 1.6.5.2). Catalysed by NAD(P)H dehydrogenase (quinone): CJ010_09130, CJ010_14825; NAD(P)H dehydrogenase (quinone): wrbA (CJ010_18525), wrbA (CJ010_19500), CJ010_21305.
- Heme => Heme O. Heme + H2O + trans,trans-Farnesyl diphosphate <=> Heme O + Diphosphate (R07411, EC 2.5.1.141). Catalysed by heme o synthase: CJ010_20170.
- Heme O => Heme A. Heme O + H2O + 2 Acceptor <=> Heme A + 2 Reduced acceptor (R07412, EC 1.17.99.9). Catalysed by heme a synthase: CJ010_20175.
- GTP => 7,8-Dihydroneopterin 3'-triphosphate. GTP + H2O <=> 7,8-Dihydroneopterin 3'-triphosphate + Formate (R00424, EC 3.5.4.16). Catalysed by GTP cyclohydrolase IA: CJ010_13570; GTP cyclohydrolase IB: CJ010_07375.
- 7,8-Dihydroneopterin 3'-triphosphate => 6-Pyruvoyltetrahydropterin. 7,8-Dihydroneopterin 3'-triphosphate <=> 6-Pyruvoyltetrahydropterin + Triphosphate (R04286, EC 4.2.3.12). Catalysed by 6-pyruvoyltetrahydropterin/6-carboxytetrahydropterin synthase: queD (CJ010_19270).
- 4-Methyl-5-(2-phosphooxyethyl)thiazole + 4-Amino-5-hydroxymethyl-2-methylpyrimidine diphosphate => Thiamin monophosphate. 4-Amino-5-hydroxymethyl-2-methylpyrimidine diphosphate + 4-Methyl-5-(2-phosphooxyethyl)thiazole <=> Diphosphate + Thiamin monophosphate (R03223, EC 2.5.1.3). Catalysed by thiamine-phosphate pyrophosphorylase: CJ010_21005.
- Menaquinone => Menaquinol. Menaquinone + H+ + NADH <=> Menaquinol + NAD+ (R02964, EC 1.6.5.2). Catalysed by NAD(P)H dehydrogenase (quinone): CJ010_09130, CJ010_14825; NAD(P)H dehydrogenase (quinone): wrbA, CJ010_21305.
- NAD+ => NADP+. ATP + NAD+ <=> ADP + NADP+ (R00104, EC 2.7.1.23). Catalysed by NAD+ kinase: CJ010_16290.
- Dihydrofolate <=> Folate. Dihydrofolate + NAD+ <=> Folate + NADH + H+ (R02235, EC 1.5.1.3). Catalysed by dihydrofolate reductase: CJ010_19705.
- Folate => Tetrahydrofolate. Tetrahydrofolate + 2 NAD+ <=> Folate + 2 NADH + 2 H+ (R00937, EC 1.5.1.3). Catalysed by dihydrofolate reductase: CJ010_19705.
- Tetrahydrofolate <=> THF-L-glutamate. ATP + Tetrahydrofolate + L-Glutamate <=> ADP + Orthophosphate + THF-L-glutamate (R00942, EC 6.3.2.17). Catalysed by dihydrofolate synthase / folylpolyglutamate synthase: CJ010_06350.
- Folate => Tetrahydrofolate. Tetrahydrofolate + 2 NADP+ <=> Folate + 2 NADPH + 2 H+ (R00940, EC 1.5.1.3). Catalysed by dihydrofolate reductase: CJ010_19705.
- Dihydrofolate <=> Folate. Dihydrofolate + NADP+ <=> Folate + NADPH + H+ (R02236, EC 1.5.1.3). Catalysed by dihydrofolate reductase: CJ010_19705.
- UDP-glucuronate <=> UDP-D-galacturonate (R01385, EC 5.1.3.6). Catalysed by UDP-glucuronate 4-epimerase: CJ010_05175.
- 4-Amino-5-hydroxymethyl-2-methylpyrimidine => 4-Amino-2-methyl-5-(phosphooxymethyl)pyrimidine. ATP + 4-Amino-5-hydroxymethyl-2-methylpyrimidine <=> ADP + 4-Amino-2-methyl-5-(phosphooxymethyl)pyrimidine (R03471, EC 2.7.1.49). Catalysed by hydroxymethylpyrimidine/phosphomethylpyrimidine kinase: thiD, CJ010_21010.
- Enzyme N6-(dihydrolipoyl)lysine <=> Enzyme N6-(lipoyl)lysine. Enzyme N6-(dihydrolipoyl)lysine + NAD+ <=> Enzyme N6-(lipoyl)lysine + NADH + H+ (R07618, EC 1.8.1.4). Catalysed by dihydrolipoyl dehydrogenase: lpdA (CJ010_08575), lpdA (CJ010_09545).
- L-Methionine => S-Adenosyl-L-methionine. Orthophosphate + Diphosphate + S-Adenosyl-L-methionine <=> ATP + L-Methionine + H2O (R00177, EC 2.5.1.6). Catalysed by S-adenosylmethionine synthetase: CJ010_03815.
- Nicotinamide => Nicotinate. Nicotinamide + H2O <=> Nicotinate + Ammonia (R01268, EC 3.5.1.19). Catalysed by nicotinamidase/pyrazinamidase: CJ010_08190.
- Nicotinate => Nicotinate D-ribonucleotide. Nicotinate D-ribonucleotide + Diphosphate + ADP + Orthophosphate <=> Nicotinate + 5-Phospho-alpha-D-ribose 1-diphosphate + ATP + H2O + H+ (R01724, EC 6.3.4.21). Catalysed by nicotinate phosphoribosyltransferase: CJ010_08185.
- Cob(I)alamin => Cobamide coenzyme. ATP + Cob(I)alamin <=> Triphosphate + Cobamide coenzyme (R01492, EC 2.5.1.17). Catalysed by cob(I)alamin adenosyltransferase: CJ010_17495; cob(I)alamin adenosyltransferase: cobO.
- Biopterin => Tetrahydrobiopterin. Tetrahydrobiopterin + 2 NADP+ <=> Biopterin + 2 NADPH + 2 H+ (R01812, EC 1.5.1.33). Catalysed by pteridine reductase: CJ010_03300.
- 3-(4-Hydroxyphenyl)pyruvate => Homogentisate. 3-(4-Hydroxyphenyl)pyruvate + Oxygen <=> Homogentisate + CO2 (R02521, EC 1.13.11.27). Catalysed by 4-hydroxyphenylpyruvate dioxygenase: hppD (CJ010_22270).
- L-Cysteine => [Enzyme]-S-sulfanylcysteine. [Enzyme]-cysteine + L-Cysteine <=> [Enzyme]-S-sulfanylcysteine + L-Alanine (R07460, EC 2.8.1.7). Catalysed by cysteine desulfurase: nifS (CJ010_03630), CJ010_13095, CJ010_13100.
- Reduced FMN => Dimethylbenzimidazole. Reduced FMN + Oxygen <=> Dimethylbenzimidazole + D-Erythrose 4-phosphate + H2O (R09083, EC 1.13.11.79). Catalysed by 5,6-dimethylbenzimidazole synthase: bluB (CJ010_21345).
- Octanoic acid => [Lipoyl-carrier protein E2]-N6-octanoyl-L-lysine. ATP + Octanoic acid + Lipoyl-carrier protein E2 <=> [Lipoyl-carrier protein E2]-N6-octanoyl-L-lysine + AMP + Diphosphate (R12429, EC 6.3.1.20). Catalysed by lipoate---protein ligase: CJ010_24350.
- Biopterin => 7,8-Dihydrobiopterin. 7,8-Dihydrobiopterin + NADP+ <=> Biopterin + NADPH + H+ (R12644, EC 1.5.1.33). Catalysed by pteridine reductase: CJ010_03300.
- 7,8-Dihydrobiopterin => Tetrahydrobiopterin. Tetrahydrobiopterin + NADP+ <=> 7,8-Dihydrobiopterin + NADPH + H+ (R11765, EC 1.5.1.3, 1.5.1.33). Catalysed by dihydrofolate reductase: CJ010_19705; pteridine reductase: CJ010_03300.
- THF-polyglutamate <=> THF-polyglutamate. ATP + THF-polyglutamate(n) + L-Glutamate <=> ADP + Orthophosphate + THF-polyglutamate(n+1) (R04241, EC 6.3.2.17). Catalysed by dihydrofolate synthase / folylpolyglutamate synthase: CJ010_06350.

Other genes on the map:
- CJ010_02415: sterol-binding protein [K24843]

Modules complete in this genome:
- Tetrahydrofolate biosynthesis, GTP => THF (M00126)
- Adenine ribonucleotide biosynthesis, IMP => ADP,ATP (M00049)
- Pyrimidine ribonucleotide biosynthesis, UMP => UDP/UTP,CDP/CTP (M00052)
- NAD biosynthesis, aspartate => quinolinate => NAD (M00115)
- Ubiquinone biosynthesis, prokaryotes, chorismate (+ polyprenyl-PP) => ubiquinol (M00117)
- Glutathione biosynthesis, glutamate => glutathione (M00118)
- Coenzyme A biosynthesis, pantothenate => CoA (M00120)
- Heme biosynthesis, plants and bacteria, glutamate => heme (M00121)
- Cobalamin biosynthesis, cobyrinate a,c-diamide => cobalamin (M00122)
- Biotin biosynthesis, pimeloyl-ACP/CoA => biotin (M00123)
- Pimeloyl-ACP biosynthesis, BioC-BioH pathway, malonyl-ACP => pimeloyl-ACP (M00572)
- Lipoic acid biosynthesis, plants and bacteria, octanoyl-ACP => dihydrolipoyl-E2/H (M00881)
- Molybdenum cofactor biosynthesis, GTP => molybdenum cofactor (M00880)
- Ubiquinone biosynthesis, O2-independent, prokaryotes, chorismate (+ polyprenyl-PP) => ubiquinol (M00989)
